One subsystem of 1683.0 (lanl/friendlyNets), a genome-scale metabolic model of Bifidobacterium angulatum: 15 reactions and 14 genes.
The model file names no subsystems; reactions are grouped by the subsystem or pathway that their identifiers have in BiGG, VMH, KEGG or MetaCyc, so a group may be only a fragment of its pathway.

1. Nicotinamide amidohydrolase, EC 3.5.1.19, 3.5.1.4
   Nicotinamide + H2O -> Niacin + NH3  (cytosol)
   Genes: AMK58091.1

2. nicotinic acid mononucleotide pyrophosphorylase, EC 2.4.2.11, 6.3.4.21
   H2O + ATP + PRPP + Niacin -> ADP + Phosphate + PPi + H+ + Nicotinate ribonucleotide  (cytosol)
   Genes: AMK57547.1

3. Nicotinate D-ribonucleotide phosphohydrolase, EC 3.1.3.5
   Nicotinate ribonucleotide + H2O -> Nicotinate D-ribonucleoside + Phosphate  (cytosol)
   Genes: AMK58335.1

4. Nicotinamide-D-ribonucleotide amidohydrolase, EC 3.5.1.42
   Nicotinamide ribonucleotide + H2O <-> NH3 + Nicotinate ribonucleotide  (cytosol)
   Genes: AMK57934.1

5. ATP:nicotinamide-nucleotide adenylyltransferase, EC 2.7.7.1, 2.7.7.18
   ATP + Nicotinate ribonucleotide <-> Deamido-NAD + PPi  (cytosol)
   Genes: AMK58342.1

6. deamido-NAD+:ammonia ligase (AMP-forming), EC 6.3.1.5, 6.3.5.1
   ATP + NH3 + Deamido-NAD -> NAD + PPi + AMP + 2 H+  (cytosol)
   Genes: AMK57978.1

7. Nicotinate D-ribonucleotide:diphosphate phosphoribosyltransferase, EC 2.4.2.11
   PPi + Nicotinate ribonucleotide <-> PRPP + Niacin  (cytosol)
   Genes: AMK57547.1

8. Nicotinate-nucleotide:pyrophosphate phosphoribosyltransferase (carboxylating), EC 2.4.2.19
   H+ + PRPP + Quinolinate -> CO2 + PPi + Nicotinate ribonucleotide  (cytosol)
   Genes: AMK57901.1

9. NAD+ phosphohydrolase, EC 3.6.1.22, 3.6.1.9
   H2O + NAD -> AMP + 2 H+ + Nicotinamide ribonucleotide  (cytosol)
   Genes: AMK57096.1

10. ATP:nicotinamide-nucleotide adenylyltransferase, EC 2.7.7.1, 2.7.7.18
   ATP + Nicotinamide ribonucleotide -> NAD + PPi  (cytosol)
   Genes: AMK58342.1

11. NADPH:NAD+ oxidoreductase (B-specific), EC 1.6.1.1, 1.6.1.2, 1.6.1.3
   NAD + NADPH <-> NADH + NADP  (cytosol)
   Genes: AMK58061.1 or AMK58060.1 or AMK58062.1

12. ATP:NAD+ 2'-phosphotransferase, EC 2.7.1.23
   ATP + NAD -> NADP + ADP + H+  (cytosol)
   Genes: AMK58347.1

13. L-aspartate:oxygen oxidoreductase, EC 1.4.3.16
   O2 + L-Aspartate -> H2O2 + H+ + Iminoaspartate  (cytosol)
   Genes: AMK58534.1

14. glycerone phosphate:iminosuccinate alkyltransferase (cyclizing), EC 2.5.1.72
   Glycerone-phosphate + Iminoaspartate -> Quinolinate + 2 H2O + Phosphate  (cytosol)
   Genes: AMK57900.1

15. L-aspartate:NAD+ oxidoreductase (deaminating), EC 1.4.1.21
   NAD + L-Aspartate -> NADH + 2 H+ + Iminoaspartate  (cytosol)

Genes: AMK57900.1, AMK58335.1, AMK57934.1, AMK57901.1, AMK58091.1, AMK58342.1, AMK57547.1, AMK57096.1, AMK58061.1, AMK58060.1, AMK58062.1, AMK58347.1, AMK58534.1, AMK57978.1

Subsystem: Nicotinate and nicotinamide metabolism